Valine, leucine, and isoleucine metabolism in Bacillus cereus VD154
Subsystem of AGORA2 Bacillus cereus VD154, a genome-scale metabolic model of Bacillus cereus VD154, version 2.01. It holds 45 reactions and 66 genes.

- 2-methylbutanoyl-CoA(4-) + dihydrolipoamide <-> S-(2-Methylbutanoyl)-dihydrolipoamide + CoA in the cytosol. (S)-2-methylbutanoyl-CoA:enzyme N6-(dihydrolipoyl)lysine S-(2-methylbutanoyl)transferase (EC 2.3.1.168), encoded by IK5_RS18805. MetaNetX MNXR80058.
- dihydrolipoamide + Isovaleryl-CoA <-> S-(2-Methylbutanoyl)-dihydrolipoamide + CoA in the cytosol. 3-methylbutanoyl-CoA:enzyme N6-(dihydrolipoyl)lysine (EC 2.3.1.168), encoded by IK5_RS18805. MetaNetX MNXR80105.
- 2-Methyl-1-hydroxybutyl-TPP + lipoamide <-> S-(2-Methylbutanoyl)-dihydrolipoamide + Thiamine diphosphate in the cytosol. LPAMMBT2 (EC 1.2.4.4), encoded by IK5_RS18815 and IK5_RS18810. MetaNetX MNXR80309.
- 3-methyl-2-oxobutanoate + H+ + Thiamine diphosphate -> 2-Methyl-1-hydroxypropyl-TPP + CO2 in the cytosol. Branched-chain alpha-keto acid dehydrogenase, E1 component, beta subunit (EC 1.2.4.4), encoded by IK5_RS18815 and IK5_RS18810. MetaNetX MNXR75110.
- 2-Methyl-1-hydroxypropyl-TPP + lipoamide <-> S-(2-Methylpropanoyl)-dihydrolipoamide + Thiamine diphosphate in the cytosol. LPAMMPT (EC 1.2.4.4), encoded by IK5_RS18815 and IK5_RS18810. MetaNetX MNXR80306.
- dihydrolipoamide + isobutyryl-CoA(4-) <-> S-(2-Methylpropanoyl)-dihydrolipoamide + CoA in the cytosol. 2-methylpropanoyl-coa[c]:enzyme N6-(dihydrolipoyl)lysine (EC 2.3.1.168), encoded by IK5_RS18805. MetaNetX MNXR79575.
- 3-methyl-2-oxopentanoate + H+ + Thiamine diphosphate -> 2-Methyl-1-hydroxybutyl-TPP + CO2 in the cytosol. 3 methyl 2 oxopentanoate decarboxylase (EC 1.2.4.4), encoded by IK5_RS18810 and IK5_RS18815. MetaNetX MNXR80308.
- 4-methyl-2-oxopentanoate + H+ + Thiamine diphosphate -> 3-Methyl-1-hydroxybutyl-TPP + CO2 in the cytosol. 4-methyl-2-oxopentanoate decarboxylase (EC 1.2.4.4), encoded by IK5_RS18810 and IK5_RS18815. MetaNetX MNXR75112.
- 3-Methyl-1-hydroxybutyl-TPP + lipoamide <-> S-(3-Methylbutanoyl)-dihydrolipoamide + Thiamine diphosphate in the cytosol. LPAMMBT (EC 1.2.4.4), encoded by IK5_RS18810 and IK5_RS18815. MetaNetX MNXR80307.
- 2-Oxobutanoate + Hydroxy ethyl Thiamin diphosphate <-> (S)-2-Aceto-2-hydroxybutanoate + Thiamine diphosphate in the cytosol. (S)-2-Aceto-2-hydroxybutanoate pyruvate-lyase (carboxylating) (EC 2.2.1.6), encoded by 1053238.3.2135_7.peg or 1053238.3.2136_6.peg or 1053238.3.2527_7.peg or 1053238.3.2528_6.peg. MetaNetX MNXR79679.
- (S)-2-Aceto-2-hydroxybutanoate <-> (R)-3-Hydroxy-3-methyl-2-oxopentanoate in the cytosol. (S)-2-Aceto-2-hydroxybutanoate isomerase (EC 1.1.1.86, 5.4.99.3), encoded by (WP_000861141.1 or IK5_RS12470 or WP_001151740.1 or IK5_RS10505) or (WP_000861141.1 or IK5_RS10505 or WP_001151740.1 or IK5_RS12470). MetaNetX MNXR76597.
- (R)-2,3-Dihydroxy-3-methylpentanoate + NADP+ <-> (R)-3-Hydroxy-3-methyl-2-oxopentanoate + H+ + NADPH in the cytosol. (R)-2,3-Dihydroxy-3-methylpentanoate:NADP+ oxidoreductase (EC 1.1.1.86), encoded by (WP_000861141.1 or IK5_RS10505 or WP_001151740.1 or IK5_RS12470) or (WP_001151740.1 or IK5_RS10505 or IK5_RS12470 or WP_000861141.1). MetaNetX MNXR83171.
- (S)-2-Aceto-2-hydroxybutanoate + H+ + NADPH <-> (R)-2,3-Dihydroxy-3-methylpentanoate + NADP+ in the cytosol. ketol-acid reductoisomerase (2-Acetolactate) (EC 1.1.1.86), encoded by 1053238.3.2134.peg or 1053238.3.2526.peg.
- (R)-2,3-Dihydroxy-3-methylpentanoate -> 3-methyl-2-oxopentanoate + H2O in the cytosol. Dihydroxy-acid dehydratase (2,3-dihydroxy-3-methylpentanoate) (EC 4.2.1.9), encoded by 1053238.3.2133.peg. MetaNetX MNXR79704.
- 2-Oxoglutarate + L-isoleucine <-> 3-methyl-2-oxopentanoate + L-glutamate in the cytosol. Isoleucine Transaminase (EC 2.6.1.42), encoded by 1053238.3.2137_18.peg or 1053238.3.2529_18.peg. Rhea 24804; KEGG R02199; MetaNetX MNXR96228.
- 2-Oxoglutarate + L-leucine <-> 4-methyl-2-oxopentanoate + L-glutamate in the cytosol. Leucine Transaminase (EC 2.6.1.42, 2.6.1.6, 2.6.1.67), encoded by 1053238.3.2137_18.peg or 1053238.3.2529_18.peg. Rhea 18324; KEGG R01090; MetaNetX MNXR96229.
- 2-Oxoglutarate + L-valine <-> 3-methyl-2-oxobutanoate + L-glutamate in the cytosol. Valine Transaminase (EC 2.6.1.42, 2.6.1.6), encoded by 1053238.3.2137_18.peg or 1053238.3.2529_18.peg. KEGG R01214; MetaNetX MNXR96230.
- 3-Carboxy-3-hydroxy-4-methylpentanoate + CoA + H+ <-> 3-methyl-2-oxobutanoate + Acetyl-CoA + H2O in the cytosol. 3-methyl-2-oxobutanoate synthase (EC 2.3.3.13, 4.1.3.12), encoded by 1053238.3.2525.peg. MetaNetX MNXR3135.
- H+ + Pyruvate + Thiamine diphosphate -> CO2 + Hydroxy ethyl Thiamin diphosphate in the cytosol. pyruvatethiamin diphosphate acetaldehydetransferase (EC 2.2.1.6), encoded by ((IK5_RS10510 or WP_000822952.1 or IK5_RS12475) and (IK5_RS10515 or IK5_RS12480)) or IK5_RS15400 or (IK5_RS17815 and IK5_RS17810) or (WP_002179028.1 or WP_000095882.1 or WP_000103535.1). MetaNetX MNXR73600.
- (S)-2-Acetolactate + Thiamine diphosphate <-> Hydroxy ethyl Thiamin diphosphate + Pyruvate in the cytosol. 2-Acetolactate pyruvate-lyase (carboxylating) (EC 2.2.1.6), encoded by 1053238.3.2135_7.peg or 1053238.3.2136_6.peg or 1053238.3.2527_7.peg or 1053238.3.2528_6.peg. MetaNetX MNXR70454.
- H+ + 2 Pyruvate -> (S)-2-Acetolactate + CO2 in the cytosol. acetolactate synthase (EC 2.2.1.6), encoded by WP_000103535.1 or WP_002179028.1 or WP_000095882.1. MetaNetX MNXR68259.
- (S)-2-Acetolactate <-> 2-Oxo-3-hydroxyisovalerate in the cytosol. (S)-2-Acetolactate isomerase (EC 5.4.99.3, 1.1.1.86), encoded by 1053238.3.2134.peg or 1053238.3.2526.peg. MetaNetX MNXR74397.
- (R)-2,3-Dihydroxy-3-methylbutanoate + NADP+ <-> 2-Oxo-3-hydroxyisovalerate + H+ + NADPH in the cytosol. ketol-acid reductoisomerase (2,3-dihydroxy-3-methylbutanoate) (EC 1.1.1.86), encoded by 1053238.3.2134.peg or 1053238.3.2526.peg. MetaNetX MNXR74267.
- (R)-2,3-Dihydroxy-3-methylbutanoate + NADP+ <-> (S)-2-Acetolactate + H+ + NADPH in the cytosol. ketol-acid reductoisomerase (2,3-dihydroxy-3-methylbutanoate) (EC 1.1.1.86), encoded by 1053238.3.2134.peg or 1053238.3.2526.peg. MetaNetX MNXR69294.
- S-Acetyldihydrolipoamide + Thiamine diphosphate -> Hydroxy ethyl Thiamin diphosphate + lipoamide in the cytosol. Lipoamide synthase (EC 1.2.4.1), encoded by IK5_RS17810 and IK5_RS17815. MetaNetX MNXR79609.
- (S)-3-Hydroxyisobutyryl-CoA + H2O -> 3-hydroxy-2-methylpropanoate + CoA + H+ in the cytosol. 3-hydroxyisobutyryl-CoA hydrolase (EC 3.1.2.4), encoded by (IK5_RS01195 or WP_000139779.1) or (WP_000139779.1 or IK5_RS01195). MetaNetX MNXR32754.
- 3-hydroxy-2-methylpropanoate + NAD+ -> 2-methyl-3-oxopropanoate + H+ + NADH in the cytosol. 3 hydroxyisobutyrate dehydrogenase (EC 1.1.1.31), encoded by (IK5_RS01180 or WP_000719428.1) or (WP_000486338.1 or IK5_RS23135 or IK5_RS04800) or (IK5_RS01180 or WP_000719428.1). MetaNetX MNXR2960.
- 2-methyl-3-oxopropanoate + CoA + NAD+ -> CO2 + NADH + Propanoyl-CoA in the cytosol. methylmalonate-semialdehyde dehydrogenase (EC 1.2.1.27), encoded by IK5_RS01185. MetaNetX MNXR3609.
- 2 2-methylbutanoyl-CoA(4-) + O2 -> 2 2-methylcrotonoyl-CoA(4-) + 2 H2O in the cytosol. (S)-2-methylbutanoyl-CoA:oxygen 2,3-oxidoreductase (EC 1.3.8.1), encoded by IK5_RS15100 or (IK5_RS27980 or IK5_RS23125 or IK5_RS05170 or IK5_RS01175 or IK5_RS27975). MetaNetX MNXR79601.
- FAD + Isovaleryl-CoA <-> 3-methylbut-2-enoyl-CoA(4-) + FADH2 in the cytosol. 3-Methylbutanoyl-CoA:(acceptor) 2,3-oxidoreductase (EC 1.3.8.4), encoded by IK5_RS02105. MetaNetX MNXR81484.
- 3-methylbut-2-enoyl-CoA(4-) + ATP + Bicarbonate <-> trans-3-methylglutaconyl-CoA(5-) + ADP + H+ + phosphate in the cytosol. Methylcrotonyl-CoA carboxylase (EC 6.4.1.4), encoded by IK5_RS02110 and IK5_RS02130. MetaNetX MNXR3438.
- Hydroxymethylglutaryl-CoA <-> trans-3-methylglutaconyl-CoA(5-) + H2O in the cytosol. (S)-3-Hydroxy-3-methylglutaryl-CoA hydro-lyase (EC 4.2.1.18), encoded by IK5_RS02125 or IK5_RS02125. MetaNetX MNXR3519.
- 2 isobutyryl-CoA(4-) + O2 -> 2 2-Methylprop-2-enoyl-CoA + 2 H2O in the cytosol. acyl-CoA dehydrogenase (Isobutiryl-CoA) (EC 1.3.8.1), encoded by IK5_RS27975 or IK5_RS01175 or IK5_RS27980 or IK5_RS23125 or IK5_RS05170. MetaNetX MNXR428.
- L-leucine <-> (3R)-beta-Leucine in the cytosol. (2S)-alpha-Leucine 2,3-aminomutase, encoded by WP_001002068.1 or IK5_RS22395 or WP_000616741.1.
- (R)-2,3-Dihydroxy-3-methylbutanoate -> 3-methyl-2-oxobutanoate + H2O in the cytosol. dihydroxy-acid dehydratase (2,3-dihydroxy-3-methylbutanoate) (EC 4.2.1.9), encoded by 1053238.3.2133.peg. MetaNetX MNXR68691.
- D-erythro-3-Methylmalate + NAD+ -> 2-Oxobutanoate + CO2 + NADH in the cytosol. (2R,3S)-3-methylmalate:NAD+ oxidoreductase, encoded by 1053238.3.2524.peg.
- 3-Carboxy-2-hydroxy-4-methylpentanoate + NAD+ <-> 3-Carboxy-4-methyl-2-oxopentanoate + H+ + NADH in the cytosol. 3-isopropylmalate dehydrogenase (EC 1.1.1.85), encoded by 1053238.3.2524.peg. MetaNetX MNXR3132.
- 3-Carboxy-4-methyl-2-oxopentanoate + H+ -> 4-methyl-2-oxopentanoate + CO2 in the cytosol. 2-Oxo-4-methyl-3-carboxypentanoate decarboxylation (EC 1.1.1.85), no gene assigned. MetaNetX MNXR3962.
- 3-Carboxy-2-hydroxy-4-methylpentanoate <-> 2-Isopropylmaleate + H2O in the cytosol. 3-isopropylmalate dehydratase (EC 4.2.1.33), encoded by 1053238.3.2522_16.peg or 1053238.3.2523_15.peg. MetaNetX MNXR3134.
- 2-Isopropylmaleate + H2O <-> 3-Carboxy-3-hydroxy-4-methylpentanoate in the cytosol. 2-isopropylmalate hydratase (EC 4.2.1.33), encoded by 1053238.3.2522_16.peg or 1053238.3.2523_15.peg. MetaNetX MNXR3133.
- H2O + L-leucine + NAD+ -> 4-methyl-2-oxopentanoate + H+ + NADH + Ammonium in the cytosol. L-leucine:NAD+ oxidoreductase(deaminating) irreversible, encoded by IK5_RS18830 or WP_000171355.1.
- H2O + L-isoleucine + NAD+ -> 3-methyl-2-oxopentanoate + H+ + NADH + Ammonium in the cytosol. ile-L[c]:nad[c]+ oxidoreductase(deaminating) irreversible, encoded by WP_000171355.1 or IK5_RS18830.
- 2-methylacetoacetyl-CoA(4-) + CoA -> Acetyl-CoA + Propanoyl-CoA in the cytosol. 2-Methylacetyl-CoA thiolase (EC 2.3.1.16), encoded by IK5_RS27990 or (IK5_RS23130 or IK5_RS18095 or WP_000659360.1 or IK5_RS07760 or IK5_RS04790). MetaNetX MNXR342.
- L-erythro-3-Methylmalyl-CoA <-> H2O + H+ + Mesaconyl-CoA in the cytosol. (2R,3S)-2-methylmalyl-CoA hydro-lyase (2-methylfumaryl-CoA-forming), encoded by WP_000939818.1 or WP_000406892.1 or WP_000914182.1 or WP_000911288.1 or IK5_RS20605 or WP_000111564.1.
- CoA + 3-oxopropanoate + NAD+ -> Acetyl-CoA + CO2 + NADH in the cytosol. methylmalonate-semialdehyde dehydrogenase (malonic semialdehyde) (EC 1.2.1.27), encoded by IK5_RS01185. MetaNetX MNXR3607.